One subsystem of AGORA2 Mycobacterium abscessus M154, a genome-scale metabolic model of Mycobacterium abscessus M154, version 2.01: 11 reactions and 18 genes.
Reactions are grouped by the subsystem they have in other AGORA2 strains.

reaction | equation | compartment | EC | gene rule | PMID
Formate Dehydrogenase | Formate + NAD+ -> CO2 + NADH | cytoplasm | 1.2.1.2 | UUO_RS0118825 or UUO_RS0108620 or UUO_RS0118050 or UUO_RS0108625 | -
Glyoxylate synthase, reversible | CoA + H+ + L-malate <-> Acetyl-CoA + glyoxylate + H2O | cytoplasm | 2.3.3.9 | 1162288.3.2923_45.peg | -
Glyoxylate Oxidase | glyoxylate + H2O + NAD+ -> 2 H+ + NADH + oxalate(2-) | cytoplasm | - | UUO_RS0119850 or UUO_RS0104205 or UUO_RS0101780 or UUO_RS0118755 or UUO_RS0101215 or UUO_RS0112935 or UUO_RS0118170 or UUO_RS0120140 or UUO_RS0122450 or UUO_RS0121400 | -
Phosphoglycolate Phosphatase | 2-phosphonatoglycolate(3-) + H2O -> glycolate + phosphate | cytoplasm | 3.1.3.18 | UUO_RS0123180 | -
Glycolate oxidase | glycolate + O2 -> glyoxylate + Hydrogen peroxide | cytoplasm | 1.1.3.15 | unknown gene and UUO_RS0109625 | -
Glycolate oxidase | glycolate + Ubiquinone-8 -> glyoxylate + Ubiquinol-8 | cytoplasm | 1.1.3.15 | unknown gene and UUO_RS0109625 and unknown gene | -
Glycolate oxidase | glycolate + Menaquinone 8 -> glyoxylate + Menaquinol 8 | cytoplasm | 1.1.3.15 | unknown gene and UUO_RS0109625 and unknown gene | -
Glycolate oxidase | 2-Demethylmenaquinone 8 + glycolate -> 2-Demethylmenaquinol 8 + glyoxylate | cytoplasm | 1.1.3.15 | UUO_RS0109625 and unknown genes | -
(R,R)-tartrate carboxy-lyase (D-glycerate-forming) | H+ + L-tartrate <-> CO2 + D-glycerate | cytoplasm | 4.1.1.73 | UUO_RS0113215 and UUO_RS0113215 | -
tartrate dehydrogenase | NAD+ + L-tartrate <-> H+ + NADH + Oxaloglycolate | cytoplasm | 1.1.1.93 | UUO_RS0113215 and UUO_RS0113215 | -
meso-Tartaric acid:NAD+ oxidoreductase | NAD+ + meso-Tartrate <-> H+ + NADH + Oxaloglycolate | cytoplasm | 1.1.1.93 | UUO_RS0113215 and UUO_RS0113215 | -

Genes: UUO_RS0118825, UUO_RS0108620, UUO_RS0118050, UUO_RS0108625, UUO_RS0119850, UUO_RS0104205, UUO_RS0101780, UUO_RS0118755, UUO_RS0101215, UUO_RS0112935, UUO_RS0118170, UUO_RS0120140, UUO_RS0122450, UUO_RS0121400, 1162288.3.2923_45.peg, UUO_RS0109625, UUO_RS0123180, UUO_RS0113215

Subsystem: Glyoxylate and dicarboxylate metabolism